iYL1228 strain model KP12772: Fatty Acid  Biosynthesis
Organism: Klebsiella pneumoniae strain KP12772
15 reactions and 3 genes.

reaction | equation | compartment | EC | gene rule | PMID
1,2 diacylglycerol transport via flipping (periplasm to cytoplasm, n-C12:0) | 1,2-Diacyl-sn-glycerol (didodecanoyl, n-C12:0) [periplasm] → 1,2-Diacyl-sn-glycerol (didodecanoyl, n-C12:0) [cytosol] | several | - | - | -
1,2 diacylglycerol transport via flipping (periplasm to cytoplasm, n-C14:0) | 1,2-Diacyl-sn-glycerol (ditetradecanoyl, n-C14:0) [periplasm] → 1,2-Diacyl-sn-glycerol (ditetradecanoyl, n-C14:0) [cytosol] | several | - | - | -
1,2 diacylglycerol transport via flipping (periplasm to cytoplasm, n-C14:1) | 1,2-Diacyl-sn-glycerol (ditetradec-7-enoyl, n-C14:1) [periplasm] → 1,2-Diacyl-sn-glycerol (ditetradec-7-enoyl, n-C14:1) [cytosol] | several | - | - | -
1,2 diacylglycerol transport via flipping (periplasm to cytoplasm, n-C16:0) | 1,2-Diacyl-sn-glycerol (dihexadecanoyl, n-C16:0) [periplasm] → 1,2-Diacyl-sn-glycerol (dihexadecanoyl, n-C16:0) [cytosol] | several | - | - | -
1,2 diacylglycerol transport via flipping (periplasm to cytoplasm, n-C16:1) | 1,2-Diacyl-sn-glycerol (dihexadec-9-enoyl, n-C16:1) [periplasm] → 1,2-Diacyl-sn-glycerol (dihexadec-9-enoyl, n-C16:1) [cytosol] | several | - | - | -
1,2 diacylglycerol transport via flipping (periplasm to cytoplasm, n-C18:0) | 1,2-Diacyl-sn-glycerol (dioctadecanoyl, n-C18:0) [periplasm] → 1,2-Diacyl-sn-glycerol (dioctadecanoyl, n-C18:0) [cytosol] | several | - | - | -
1,2 diacylglycerol transport via flipping (periplasm to cytoplasm, n-C18:1) | 1,2-Diacyl-sn-glycerol (dioctadec-11-enoyl, n-C18:1) [periplasm] → 1,2-Diacyl-sn-glycerol (dioctadec-11-enoyl, n-C18:1) [cytosol] | several | - | - | -
Acetyl-CoA C-acetyltransferase | 2 Acetyl-CoA ⇌ Acetoacetyl-CoA + CoA | cytosol | 2.3.1.9 | yqeF [KPN_03268] or KPN_01540 or KPN_02055 | -
Cardiolipin hydrolase (periplasm, n-C12:0) | Cardiolipin (tetradodecanoyl, n-C12:0) + H2O → H+ + 1,2-didodecanoyl-sn-glycerol 3-phosphate + Phosphatidylglycerol (didodecanoyl, n-C12:0) | periplasm | - | - | -
Cardiolipin hydrolase (periplasm, n-C14:0) | Cardiolipin (tetratetradecanoyl, n-C14:0) + H2O → H+ + 1,2-ditetradecanoyl-sn-glycerol 3-phosphate + Phosphatidylglycerol (ditetradecanoyl, n-C14:0) | periplasm | - | - | -
Cardiolipin hydrolase (periplasm, n-C14:1) | Cardiolipin (tetratetradec-7-enoyl, n-C14:1) + H2O → H+ + 1,2-ditetradec-7-enoyl-sn-glycerol 3-phosphate + Phosphatidylglycerol (ditetradec-7-enoyl, n-C14:1) | periplasm | - | - | -
Cardiolipin hydrolase (periplasm, n-C16:0) | Cardiolipin (tetrahexadecanoyl, n-C16:0) + H2O → H+ + 1,2-dihexadecanoyl-sn-glycerol 3-phosphate + Phosphatidylglycerol (dihexadecanoyl, n-C16:0) | periplasm | - | - | -
Cardiolipin hydrolase (periplasm, n-C16:1) | Cardiolipin (tetrahexadec-9-enoyl, n-C16:1) + H2O → H+ + 1,2-dihexadec-9-enoyl-sn-glycerol 3-phosphate + Phosphatidylglycerol (dihexadec-9-enoyl, n-C16:1) | periplasm | - | - | -
Cardiolipin hydrolase (periplasm, n-C18:0) | Cardiolipin (tetraoctadecanoyl, n-C18:0) + H2O → H+ + 1,2-dioctadecanoyl-sn-glycerol 3-phosphate + Phosphatidylglycerol (dioctadecanoyl, n-C18:0) | periplasm | - | - | -
Cardiolipin hydrolase (periplasm, n-C18:1) | Cardiolipin (tetraoctadec-11-enoyl, n-C18:1) + H2O → H+ + 1,2-dioctadec-11-enoyl-sn-glycerol 3-phosphate + Phosphatidylglycerol (dioctadec-11-enoyl, n-C18:1) | periplasm | - | - | -

Genes: yqeF, KPN_01540, KPN_02055